# Benzoate degradation - Exiguobacterium sp. AT1b
KEGG pathway eat00362
Organism: Exiguobacterium sp. AT1b (Prokaryotes > Bacteria > Bacilli > Exiguobacterium)
Projected from a reference pathway through KEGG orthologs, so not all of it need apply to this organism.
Class: Metabolism > Xenobiotics biodegradation and metabolism

Reactions:
  Catechol => 2-Hydroxymuconate semialdehyde. Catechol + Oxygen <=> 2-Hydroxymuconate semialdehyde (R00816, EC 1.13.11.2). Catalysed by catechol 2,3-dioxygenase: EAT1b_1952.
  2-Hydroxymuconate <=> gamma-Oxalocrotonate (R03966, EC 5.3.2.6). Catalysed by 4-oxalocrotonate tautomerase: EAT1b_1397.
  3-Oxoadipyl-CoA => Succinyl-CoA + Acetyl-CoA. Succinyl-CoA + Acetyl-CoA <=> CoA + 3-Oxoadipyl-CoA (R00829, EC 2.3.1.16). Catalysed by acetyl-CoA acyltransferase: EAT1b_0816.
  2-Carboxy-2,5-dihydro-5-oxofuran-2-acetate <=> 2-Oxo-2,3-dihydrofuran-5-acetate. 2-Carboxy-2,5-dihydro-5-oxofuran-2-acetate <=> 2-Oxo-2,3-dihydrofuran-5-acetate + CO2 (R03470, EC 4.1.1.44). Catalysed by 4-carboxymuconolactone decarboxylase: EAT1b_0229.
  3-Hydroxypimeloyl-CoA => 3-Oxopimeloyl-CoA. 3-Hydroxypimeloyl-CoA + NAD+ <=> 3-Oxopimeloyl-CoA + NADH + H+ (R05305, EC 1.1.1.35). Catalysed by 3-hydroxyacyl-CoA dehydrogenase: EAT1b_0817.
  3-Oxopimeloyl-CoA => Glutaryl-CoA. 3-Oxopimeloyl-CoA + CoA <=> Glutaryl-CoA + Acetyl-CoA (R05586, EC 2.3.1.16). Catalysed by acetyl-CoA acyltransferase: EAT1b_0816.
  Acetoacetyl-CoA => Acetyl-CoA. 2 Acetyl-CoA <=> CoA + Acetoacetyl-CoA (R00238, EC 2.3.1.16). Catalysed by acetyl-CoA acyltransferase: EAT1b_0816.
  3-Sulfocatechol => 2-Hydroxymuconate. 3-Sulfocatechol + Oxygen + H2O <=> 2-Hydroxymuconate + Sulfite (R07795, EC 1.13.11.2). Catalysed by catechol 2,3-dioxygenase: EAT1b_1952.
